Cardiolipin Biosynthesis CL(12:0/a-13:0/i-13:0/a-17:0) (SMP0191930, PW193622)

Organism: Homo sapiens
Category: Metabolite Pathway / Metabolic

Reactions among these elements:
1. Dihydroxyacetone phosphate + NADH => Glycerol 3-phosphate + NAD; enzyme: Glycerol-3-phosphate dehydrogenase [NAD(+)], cytoplasmic (GPD1)
2. Lauroyl-CoA + Glycerol 3-phosphate => Coenzyme A + LysoPA(12:0/0:0); enzyme: Glycerol-3-phosphate acyltransferase (GPAM), glycerol-3-phosphate acyltransferase

Proteins:
Glycerol-3-phosphate dehydrogenase [NAD(+)], cytoplasmic (GPD1, P21695); 1-Acyl-sn-glycerol-3-phosphate acyltransferase epsilon (AGPAT5, Q9NUQ2); Phosphatidate cytidylyltransferase 2 (CDS2, O95674); CDP-diacylglycerol--glycerol-3-phosphate 3-phosphatidyltransferase, mitochondrial (PGS1, Q32NB8); Phosphatidylglycerophosphatase and protein-tyrosine phosphatase 1 (PTPMT1, Q8WUK0); Cardiolipin synthase (CRLS1, Q9UJA2); Glycerol-3-phosphate acyltransferase

Genes in the diagram:
GPAM

Metabolites:
Anteisotridecanoyl-CoA; CDP-DG(i-13:0/a-17:0); Coenzyme A; Cytidine monophosphate; Cytidine triphosphate; Dihydroxyacetone phosphate; Glycerol 3-phosphate; Hydrogen Ion; Lauroyl-CoA; LysoPA(12:0/0:0); NAD; NADH; PG(16:0/16:0); Phosphate; Pyrophosphate; Water

Description:
Cardiolipin (CL) is an important component of the inner mitochondrial membrane where it constitutes about 20% of the total lipid composition. It is essential for the optimal function of numerous enzymes that are involved in mitochondrial energy metabolism (Wikipedia). Cardiolipin biosynthesis occurs mainly in the mitochondria, but there also exists an alternative synthesis route for CDP-diacylglycerol that takes place in the endoplasmic reticulum. This second route may supplement this pathway. All membrane-localized enzymes are coloured dark green in the image. First, dihydroxyacetone phosphate (or glycerone phosphate) from glycolysis is used by the cytosolic enzyme glycerol-3-phosphate dehydrogenase [NAD(+)] to synthesize sn-glycerol 3-phosphate. Second, the mitochondrial outer membrane enzyme glycerol-3-phosphate acyltransferase esterifies an acyl-group to the sn-1 position of sn-glycerol 3-phosphate to form 1-acyl-sn-glycerol 3-phosphate (lysophosphatidic acid or LPA). Third, the enzyme 1-acyl-sn-glycerol-3-phosphate acyltransferase converts LPA into phosphatidic acid (PA or 1,2-diacyl-sn-glycerol 3-phosphate) by esterifying an acyl-group to the sn-2 position of the glycerol backbone. PA is then transferred to the inner mitochondrial membrane to continue cardiolipin synthesis. Fourth, magnesium-dependent phosphatidate cytidylyltransferase catalyzes the conversion of PA into CDP-diacylglycerol. Fifth, CDP-diacylglycerol--glycerol-3-phosphate 3-phosphatidyltransferase synthesizes phosphatidylglycerophosphate (PGP). Sixth, phosphatidylglycerophosphatase and protein-tyrosine phosphatase dephosphorylates PGP to form phosphatidylglycerol (PG). Last, cardiolipin synthase catalyzes the synthesis of cardiolipin by transferring a phosphatidyl group from a second CDP-diacylglycerol to PG. It requires a divalent metal cation cofactor.

References:
PMID 16678169, PMID 21173190, PMID 22409430, PMID 16460752, PMID 24549054, PMID 7772607, PMID 14702039, PMID 17974005